A KEGG organism pathway
Organism: Streptomyces noursei NK660 (Prokaryotes > Bacteria > Actinomycetota > Streptomyces)
Genes are placed on KEGG's reference pathway by orthology. The organism may not use every step.

Genes
- DC74_1971: preprotein translocase subunit SecF [K03074]
- DC74_1972: preprotein translocase subunit SecD [K03072]
- DC74_1973: secreted protein [K03210]
- DC74_2102: putative sec-independent protein translocase protein TatC [K03118]
- DC74_2103: twin arginine translocase protein A [K03116]
- DC74_2417: protein-export membrane protein [K03075]
- DC74_3315: hypothetical protein [K03217]
- DC74_3437: preprotein translocase [K03070; EC 7.4.2.8]
- DC74_3804: preprotein translocase subunit SecY [K03076]
- DC74_3839: preprotein translocase subunit SecE [K03073]
- DC74_4213: putative inner membrane protein translocase component YidC [K03217]
- DC74_4537: twin arginine translocase protein A [K03116]
- DC74_5294: sec-independent translocase [K03117]
- DC74_550: protein-export membrane protein SecD [K12257]
- DC74_5715: signal recognition particle receptor [K03110]
- DC74_5721: signal recognition particle protein [K03106; EC 3.6.5.4]
- DC74_5853: sec-independent translocase [K03117]
- DC74_7065: integral membrane protein [K03118]
- DC74_7066: twin arginine translocase protein A [K03116]
- DC74_7490: twin arginine translocase protein A [K03116]

Compounds on the reference map, across all species
ATP

Name of this pathway: Bacterial secretion system - Streptomyces noursei NK660
KEGG pathway salu03070
Class: Environmental Information Processing > Membrane transport

Gram-negative bacteria secrete a wide range of proteins whose functions include biogenesis of organelles, such as pilli and flagella, nutrient acquisition, virulence, and efflux of drugs and other toxins. Six distinct secretion systems have been shown to mediate protein export through the inner and outer membranes of Gram-negative bacteria. These pathways are highly conserved throughout the Gram-negative bacterial species. In Gram-positive bacteria, secreted proteins are commonly translocated across the single membrane by the Sec pathway or the two-arginine (Tat) pathway.
